Pathway: Biosynthesis of amino acids - Bordetella parapertussis Bpp5
KEGG pathway bpar01230
Organism: Bordetella parapertussis Bpp5 (Prokaryotes > Bacteria > Betaproteobacteria > Bordetella)
The steps and any description are KEGG's general ones. This genome's genes are matched to them by orthology.
Only part of this genome's gene assignments is listed here.
Class: Pathway map

This map presents a modular architecture of the biosynthesis pathways of twenty amino acids, which may be viewed as consisting of the core part and its extensions. The core part is the KEGG module for conversion of three-carbon compounds from glyceraldehyde-3P to pyruvate, together with the pathways around serine and glycine. This KEGG module is the most conserved one in the KEGG MODULE database and is found in almost all the completely sequenced genomes. The extensions are the pathways containing the reaction modules RM001, RM033, RM032, and RM002 for biosynthesis of branched-chain amino acids (left) and basic amino acids (bottom), and the pathways for biosynthesis of histidine and aromatic amino acids (top right). It is interesting to note that the so-called essential amino acids that cannot be synthesized in human and other organisms generally appear in these extensions. Furthermore, the bottom extension of basic amino acids appears to be most divergent containing multiple pathways for lysine biosynthesis and multiple gene sets for arginine biosynthesis.

Valine/isoleucine biosynthesis, pyruvate => valine / 2-oxobutanoate => isoleucine (module M00019, complete in this genome):
Step 1: Pyruvate => (S)-2-Acetolactate. (S)-2-Acetolactate + CO2 <=> 2 Pyruvate (R00226, EC 2.2.1.6). Catalysed by acetolactate synthase I/III small subunit: ilvH (BN117_3399).
Step 2: (S)-2-Acetolactate <=> 3-Hydroxy-3-methyl-2-oxobutanoic acid (R05071, EC 1.1.1.86). Catalysed by ketol-acid reductoisomerase: ilvC (BN117_3398).
Step 3: 3-Hydroxy-3-methyl-2-oxobutanoic acid => (R)-2,3-Dihydroxy-3-methylbutanoate. (R)-2,3-Dihydroxy-3-methylbutanoate + NADP+ <=> 3-Hydroxy-3-methyl-2-oxobutanoic acid + NADPH + H+ (R04440, EC 1.1.1.86). Catalysed by ketol-acid reductoisomerase: ilvC.
Alternative to steps 2-3: (S)-2-Acetolactate => (R)-2,3-Dihydroxy-3-methylbutanoate. (R)-2,3-Dihydroxy-3-methylbutanoate + NADP+ <=> (S)-2-Acetolactate + NADPH + H+ (R04439, EC 1.1.1.86). Catalysed by ketol-acid reductoisomerase: ilvC.
Step 4: (R)-2,3-Dihydroxy-3-methylbutanoate => 3-Methyl-2-oxobutanoic acid. (R)-2,3-Dihydroxy-3-methylbutanoate <=> 3-Methyl-2-oxobutanoic acid + H2O (R04441, EC 4.2.1.9). Catalysed by dihydroxy-acid dehydratase: ilvD (BN117_0426), ilvD (BN117_0914).
Step 5: 3-Methyl-2-oxobutanoic acid <=> L-Valine. L-Valine + 2-Oxoglutarate <=> 3-Methyl-2-oxobutanoic acid + L-Glutamate (R01214, EC 2.6.1.42). Catalysed by branched-chain amino acid aminotransferase: ilvE (BN117_1114), BN117_3305.
Step 6: New starting compound: 2-Oxobutanoate => (S)-2-Aceto-2-hydroxybutanoate. Pyruvate + 2-Oxobutanoate <=> (S)-2-Aceto-2-hydroxybutanoate + CO2 (R08648, EC 2.2.1.6). Catalysed by acetolactate synthase I/III small subunit: ilvH.
Step 7: (S)-2-Aceto-2-hydroxybutanoate <=> (R)-3-Hydroxy-3-methyl-2-oxopentanoate (R05069, EC 1.1.1.86). Catalysed by ketol-acid reductoisomerase: ilvC.
Step 8: (R)-3-Hydroxy-3-methyl-2-oxopentanoate => (R)-2,3-Dihydroxy-3-methylpentanoate. (R)-2,3-Dihydroxy-3-methylpentanoate + NADP+ <=> (R)-3-Hydroxy-3-methyl-2-oxopentanoate + NADPH + H+ (R05068, EC 1.1.1.86). Catalysed by ketol-acid reductoisomerase: ilvC.
Step 9: (R)-2,3-Dihydroxy-3-methylpentanoate => (S)-3-Methyl-2-oxopentanoic acid. (R)-2,3-Dihydroxy-3-methylpentanoate <=> (S)-3-Methyl-2-oxopentanoic acid + H2O (R05070, EC 4.2.1.9). Catalysed by dihydroxy-acid dehydratase: ilvD.
Step 10: (S)-3-Methyl-2-oxopentanoic acid <=> L-Isoleucine. L-Isoleucine + 2-Oxoglutarate <=> (S)-3-Methyl-2-oxopentanoic acid + L-Glutamate (R02199, EC 2.6.1.42). Catalysed by branched-chain amino acid aminotransferase: ilvE, BN117_3305.

Lysine biosynthesis, succinyl-DAP pathway, aspartate => lysine (module M00016, complete in this genome):
Step 1: L-Aspartate => 4-Phospho-L-aspartate. ATP + L-Aspartate <=> ADP + 4-Phospho-L-aspartate (R00480, EC 2.7.2.4). Catalysed by aspartate kinase: ask (BN117_1442).
Step 2: 4-Phospho-L-aspartate => L-Aspartate 4-semialdehyde. L-Aspartate 4-semialdehyde + Orthophosphate + NADP+ <=> 4-Phospho-L-aspartate + NADPH + H+ (R02291, EC 1.2.1.11). Catalysed by aspartate-semialdehyde dehydrogenase: asd (BN117_2013).
Step 3: L-Aspartate 4-semialdehyde => (2S,4S)-4-Hydroxy-2,3,4,5-tetrahydrodipicolinate. Reaction R10147.
Step 4: (2S,4S)-4-Hydroxy-2,3,4,5-tetrahydrodipicolinate => 2,3,4,5-Tetrahydrodipicolinate. 2,3,4,5-Tetrahydrodipicolinate + NAD+ + H2O <=> (2S,4S)-4-Hydroxy-2,3,4,5-tetrahydrodipicolinate + NADH + H+ (R04198, EC 1.17.1.8). Catalysed by 4-hydroxy-tetrahydrodipicolinate reductase: dapB (BN117_1169). Alternatively: 2,3,4,5-Tetrahydrodipicolinate + NADP+ + H2O <=> (2S,4S)-4-Hydroxy-2,3,4,5-tetrahydrodipicolinate + NADPH + H+ (R04199, EC 1.17.1.8). Catalysed by 4-hydroxy-tetrahydrodipicolinate reductase: dapB.
Step 5: 2,3,4,5-Tetrahydrodipicolinate => N-Succinyl-2-L-amino-6-oxoheptanedioate. Succinyl-CoA + 2,3,4,5-Tetrahydrodipicolinate + H2O <=> CoA + N-Succinyl-2-L-amino-6-oxoheptanedioate (R04365, EC 2.3.1.117). Catalysed by 2,3,4,5-tetrahydropyridine-2,6-dicarboxylate N-succinyltransferase: dapD (BN117_2063).
Step 6: N-Succinyl-2-L-amino-6-oxoheptanedioate => N-Succinyl-LL-2,6-diaminoheptanedioate. N-Succinyl-LL-2,6-diaminoheptanedioate + 2-Oxoglutarate <=> N-Succinyl-2-L-amino-6-oxoheptanedioate + L-Glutamate (R04475, EC 2.6.1.17). Catalysed by acetylornithine/N-succinyldiaminopimelate aminotransferase: argD (BN117_1868), argM (BN117_4498); N-succinyldiaminopimelate aminotransferase: dapC (BN117_2064).
Step 7: N-Succinyl-LL-2,6-diaminoheptanedioate => LL-2,6-Diaminoheptanedioate. N-Succinyl-LL-2,6-diaminoheptanedioate + H2O <=> Succinate + LL-2,6-Diaminoheptanedioate (R02734, EC 3.5.1.18). Catalysed by succinyl-diaminopimelate desuccinylase: dapE (BN117_2062), BN117_2275.
Step 8: LL-2,6-Diaminoheptanedioate <=> meso-2,6-Diaminoheptanedioate (R02735, EC 5.1.1.7). Catalysed by diaminopimelate epimerase: dapF (BN117_0188).
Step 9: meso-2,6-Diaminoheptanedioate => L-Lysine. meso-2,6-Diaminoheptanedioate <=> L-Lysine + CO2 (R00451, EC 4.1.1.20). Catalysed by diaminopimelate decarboxylase: lysA (BN117_0068).

Shikimate pathway, phosphoenolpyruvate + erythrose-4P => chorismate (module M00022, complete in this genome):
Step 1: Phosphoenolpyruvate + D-Erythrose 4-phosphate => 2-Dehydro-3-deoxy-D-arabino-heptonate 7-phosphate. Phosphoenolpyruvate + D-Erythrose 4-phosphate + H2O <=> 2-Dehydro-3-deoxy-D-arabino-heptonate 7-phosphate + Orthophosphate (R01826, EC 2.5.1.54). Catalysed by 3-deoxy-7-phosphoheptulonate synthase: aroG (BN117_1814), aroG (BN117_2336).
Step 2: 2-Dehydro-3-deoxy-D-arabino-heptonate 7-phosphate => 3-Dehydroquinate. 2-Dehydro-3-deoxy-D-arabino-heptonate 7-phosphate <=> 3-Dehydroquinate + Orthophosphate (R03083, EC 4.2.3.4). Catalysed by 3-dehydroquinate synthase: aroB (BN117_0072).
Step 3: 3-Dehydroquinate => 3-Dehydroshikimate. 3-Dehydroquinate <=> 3-Dehydroshikimate + H2O (R03084, EC 4.2.1.10). Catalysed by 3-dehydroquinate dehydratase II: aroQ (BN117_3992).
Step 4: 3-Dehydroshikimate => Shikimate. Shikimate + NADP+ <=> 3-Dehydroshikimate + NADPH + H+ (R02413, EC 1.1.1.25). Catalysed by shikimate dehydrogenase: aroE (BN117_3998).
Step 5: Shikimate => Shikimate 3-phosphate. ATP + Shikimate <=> ADP + Shikimate 3-phosphate (R02412, EC 2.7.1.71). Catalysed by shikimate kinase: aroK (BN117_0071).
Step 6: Shikimate 3-phosphate => 5-O-(1-Carboxyvinyl)-3-phosphoshikimate. Phosphoenolpyruvate + Shikimate 3-phosphate <=> Orthophosphate + 5-O-(1-Carboxyvinyl)-3-phosphoshikimate (R03460, EC 2.5.1.19). Catalysed by 3-phosphoshikimate 1-carboxyvinyltransferase: aroA (BN117_1656).
Step 7: 5-O-(1-Carboxyvinyl)-3-phosphoshikimate => Chorismate. 5-O-(1-Carboxyvinyl)-3-phosphoshikimate <=> Chorismate + Orthophosphate (R01714, EC 4.2.3.5). Catalysed by chorismate synthase: aroC (BN117_1991).

Histidine biosynthesis, PRPP => histidine (module M00026, complete in this genome):
Step 1: 5-Phospho-alpha-D-ribose 1-diphosphate => 1-(5-Phospho-D-ribosyl)-ATP. 1-(5-Phospho-D-ribosyl)-ATP + Diphosphate <=> ATP + 5-Phospho-alpha-D-ribose 1-diphosphate (R01071, EC 2.4.2.17). Catalysed by ATP phosphoribosyltransferase: hisG (BN117_4399); ATP phosphoribosyltransferase regulatory subunit: BN117_2918.
Step 2: 1-(5-Phospho-D-ribosyl)-ATP => Phosphoribosyl-AMP. 1-(5-Phospho-D-ribosyl)-ATP + H2O <=> Phosphoribosyl-AMP + Diphosphate (R04035, EC 3.6.1.31). Catalysed by phosphoribosyl-ATP pyrophosphohydrolase: hisE (BN117_4407).
Step 3: Phosphoribosyl-AMP => 5-(5-Phospho-D-ribosylaminoformimino)-1-(5-phosphoribosyl)-imidazole-4-carboxamide. Phosphoribosyl-AMP + H2O <=> 5-(5-Phospho-D-ribosylaminoformimino)-1-(5-phosphoribosyl)-imidazole-4-carboxamide (R04037, EC 3.5.4.19). Catalysed by phosphoribosyl-AMP cyclohydrolase: hisI (BN117_4406).
Step 4: 5-(5-Phospho-D-ribosylaminoformimino)-1-(5-phosphoribosyl)-imidazole-4-carboxamide <=> N-(5'-Phospho-D-1'-ribulosylformimino)-5-amino-1-(5''-phospho-D-ribosyl)-4-imidazolecarboxamide (R04640, EC 5.3.1.16). Catalysed by phosphoribosylformimino-5-aminoimidazole carboxamide ribotide isomerase: hisA (BN117_4404).
Step 5: N-(5'-Phospho-D-1'-ribulosylformimino)-5-amino-1-(5''-phospho-D-ribosyl)-4-imidazolecarboxamide => D-erythro-1-(Imidazol-4-yl)glycerol 3-phosphate. N-(5'-Phospho-D-1'-ribulosylformimino)-5-amino-1-(5''-phospho-D-ribosyl)-4-imidazolecarboxamide + L-Glutamine <=> D-erythro-1-(Imidazol-4-yl)glycerol 3-phosphate + 1-(5'-Phosphoribosyl)-5-amino-4-imidazolecarboxamide + L-Glutamate (R04558, EC 4.3.2.10). Catalysed by imidazole glycerol-phosphate synthase subunit HisF: hisF (BN117_4405); imidazole glycerol-phosphate synthase subunit HisH: hisH (BN117_4403).
Step 6: D-erythro-1-(Imidazol-4-yl)glycerol 3-phosphate => 3-(Imidazol-4-yl)-2-oxopropyl phosphate. D-erythro-1-(Imidazol-4-yl)glycerol 3-phosphate <=> 3-(Imidazol-4-yl)-2-oxopropyl phosphate + H2O (R03457, EC 4.2.1.19). Catalysed by imidazoleglycerol-phosphate dehydratase: hisB (BN117_4402).
Step 7: 3-(Imidazol-4-yl)-2-oxopropyl phosphate => L-Histidinol phosphate. L-Histidinol phosphate + 2-Oxoglutarate <=> 3-(Imidazol-4-yl)-2-oxopropyl phosphate + L-Glutamate (R03243, EC 2.6.1.9). Catalysed by histidinol-phosphate aminotransferase: hisC (BN117_2923), hisC (BN117_4401).
Step 8: L-Histidinol phosphate => L-Histidinol. Reaction R03013.
Step 9: L-Histidinol => L-Histidinal. L-Histidinol + NAD+ <=> L-Histidinal + NADH + H+ (R03012, EC 1.1.1.23). Catalysed by histidinol dehydrogenase: hisD (BN117_4400).
Step 10: L-Histidinal => L-Histidine. L-Histidinal + H2O + NAD+ <=> L-Histidine + NADH + H+ (R01163, EC 1.1.1.23). Catalysed by histidinol dehydrogenase: hisD.

Tryptophan biosynthesis, chorismate => tryptophan (module M00023, complete in this genome):
Step 1: Chorismate => Anthranilate. Chorismate + Ammonia <=> Anthranilate + Pyruvate + H2O (R00985, EC 4.1.3.27). Catalysed by anthranilate synthase component I: trpE (BN117_4226); anthranilate synthase component II: trpG (BN117_4227). Alternatively: Chorismate + L-Glutamine <=> Anthranilate + Pyruvate + L-Glutamate (R00986, EC 4.1.3.27). Catalysed by anthranilate synthase component I: trpE; anthranilate synthase component II: trpG.
Step 2: Anthranilate => N-(5-Phospho-D-ribosyl)anthranilate. N-(5-Phospho-D-ribosyl)anthranilate + Diphosphate <=> Anthranilate + 5-Phospho-alpha-D-ribose 1-diphosphate (R01073, EC 2.4.2.18). Catalysed by anthranilate phosphoribosyltransferase: trpD (BN117_4228).
Step 3: N-(5-Phospho-D-ribosyl)anthranilate <=> 1-(2-Carboxyphenylamino)-1-deoxy-D-ribulose 5-phosphate (R03509, EC 5.3.1.24). Catalysed by phosphoribosylanthranilate isomerase: trpF (BN117_2019).
Step 4: 1-(2-Carboxyphenylamino)-1-deoxy-D-ribulose 5-phosphate => Indoleglycerol phosphate. 1-(2-Carboxyphenylamino)-1-deoxy-D-ribulose 5-phosphate <=> Indoleglycerol phosphate + CO2 + H2O (R03508, EC 4.1.1.48). Catalysed by indole-3-glycerol phosphate synthase: trpC (BN117_4229).
Step 5: Indoleglycerol phosphate => L-Tryptophan. L-Serine + Indoleglycerol phosphate <=> L-Tryptophan + D-Glyceraldehyde 3-phosphate + H2O (R02722, EC 4.2.1.20). Catalysed by tryptophan synthase alpha chain: trpA (BN117_3286); tryptophan synthase beta chain: trpB (BN117_3287).

Ornithine biosynthesis, glutamate => ornithine (module M00028, complete in this genome):
Step 1: L-Glutamate => N-Acetyl-L-glutamate. Acetyl-CoA + L-Glutamate <=> CoA + N-Acetyl-L-glutamate (R00259, EC 2.3.1.1). Catalysed by glutamate N-acetyltransferase / amino-acid N-acetyltransferase: argJ (BN117_4027); amino-acid N-acetyltransferase: argA (BN117_1722).
Step 2: N-Acetyl-L-glutamate => N-Acetyl-L-glutamate 5-phosphate. ATP + N-Acetyl-L-glutamate <=> ADP + N-Acetyl-L-glutamate 5-phosphate (R02649, EC 2.7.2.8). Catalysed by acetylglutamate kinase: argB (BN117_4121).
Step 3: N-Acetyl-L-glutamate 5-phosphate => N-Acetyl-L-glutamate 5-semialdehyde. N-Acetyl-L-glutamate 5-semialdehyde + Orthophosphate + NADP+ <=> N-Acetyl-L-glutamate 5-phosphate + NADPH + H+ (R03443, EC 1.2.1.38). Catalysed by N-acetyl-gamma-glutamyl-phosphate reductase: argC (BN117_3956).
Step 4: N-Acetyl-L-glutamate 5-semialdehyde => N-Acetylornithine. N-Acetylornithine + 2-Oxoglutarate <=> N-Acetyl-L-glutamate 5-semialdehyde + L-Glutamate (R02283, EC 2.6.1.11). Catalysed by acetylornithine/N-succinyldiaminopimelate aminotransferase: argD, argM.
Step 5: N-Acetylornithine => L-Ornithine. N-Acetylornithine + H2O <=> Acetate + L-Ornithine (R00669, EC 3.5.1.16). Catalysed by acetylornithine deacetylase: BN117_3288, BN117_4337. Alternatively: N-Acetylornithine + L-Glutamate <=> L-Ornithine + N-Acetyl-L-glutamate (R02282, EC 2.3.1.35). Catalysed by glutamate N-acetyltransferase / amino-acid N-acetyltransferase: argJ.

Glycolysis, core module involving three-carbon compounds (module M00002, complete in this genome):
Step 1: Glycerone phosphate <=> D-Glyceraldehyde 3-phosphate. D-Glyceraldehyde 3-phosphate <=> Glycerone phosphate (R01015, EC 5.3.1.1). Catalysed by triosephosphate isomerase (TIM): tpiA (BN117_3389).
Step 2: D-Glyceraldehyde 3-phosphate <=> 3-Phospho-D-glyceroyl phosphate. D-Glyceraldehyde 3-phosphate + Orthophosphate + NAD+ <=> 3-Phospho-D-glyceroyl phosphate + NADH + H+ (R01061, EC 1.2.1.12). Catalysed by glyceraldehyde 3-phosphate dehydrogenase (phosphorylating): hexC (BN117_3487).
Step 3: 3-Phospho-D-glyceroyl phosphate <=> 3-Phospho-D-glycerate. ATP + 3-Phospho-D-glycerate <=> ADP + 3-Phospho-D-glyceroyl phosphate (R01512, EC 2.7.2.3). Catalysed by phosphoglycerate kinase: pgk (BN117_3486).
Step 4: 3-Phospho-D-glycerate <=> 2-Phospho-D-glycerate. 2-Phospho-D-glycerate <=> 3-Phospho-D-glycerate (R01518, EC 5.4.2.11). Catalysed by 2,3-bisphosphoglycerate-dependent phosphoglycerate mutase: gpmA (BN117_0293); 2,3-bisphosphoglycerate-dependent phosphoglycerate mutase: gpmB (BN117_1210).
Step 5: 2-Phospho-D-glycerate <=> Phosphoenolpyruvate. 2-Phospho-D-glycerate <=> Phosphoenolpyruvate + H2O (R00658, EC 4.2.1.11). Catalysed by enolase 1/2/3: eno (BN117_3216).
Step 6: Phosphoenolpyruvate => Pyruvate. ATP + Pyruvate <=> ADP + Phosphoenolpyruvate (R00200, EC 2.7.1.40). Catalysed by pyruvate kinase: pykA (BN117_1014).

Threonine biosynthesis, aspartate => homoserine => threonine (module M00018, complete in this genome):
Step 1: L-Aspartate => 4-Phospho-L-aspartate. Reaction R00480 (ask), as in step 1 of module M00016.
Step 2: 4-Phospho-L-aspartate => L-Aspartate 4-semialdehyde. Reaction R02291 (asd), as in step 2 of module M00016.
Step 3: L-Aspartate 4-semialdehyde => L-Homoserine. L-Homoserine + NAD+ <=> L-Aspartate 4-semialdehyde + NADH + H+ (R01773, EC 1.1.1.3). Catalysed by homoserine dehydrogenase: BN117_1804. Alternatively: L-Homoserine + NADP+ <=> L-Aspartate 4-semialdehyde + NADPH + H+ (R01775, EC 1.1.1.3). Catalysed by homoserine dehydrogenase: BN117_1804.
Step 4: L-Homoserine => O-Phospho-L-homoserine. ATP + L-Homoserine <=> ADP + O-Phospho-L-homoserine (R01771, EC 2.7.1.39). Catalysed by homoserine kinase type II: thrB (BN117_1982).
Step 5: O-Phospho-L-homoserine => L-Threonine. O-Phospho-L-homoserine + H2O <=> L-Threonine + Orthophosphate (R01466, EC 4.2.3.1). Catalysed by threonine synthase: thrC (BN117_1805), BN117_3255.

Pentose phosphate pathway, non-oxidative phase, fructose-6P => ribose-5P (module M00007, complete in this genome):
Step 1: D-Fructose 6-phosphate + D-Glyceraldehyde 3-phosphate <=> D-Erythrose 4-phosphate + D-Xylulose 5-phosphate (R01067, EC 2.2.1.1). Catalysed by transketolase: tktA (BN117_3488).
Step 2: D-Erythrose 4-phosphate + D-Fructose 6-phosphate <=> Sedoheptulose 7-phosphate + D-Glyceraldehyde 3-phosphate. Sedoheptulose 7-phosphate + D-Glyceraldehyde 3-phosphate <=> D-Erythrose 4-phosphate + D-Fructose 6-phosphate (R08575, EC 2.2.1.2). Catalysed by transaldolase: talB (BN117_3423).
Step 3: Sedoheptulose 7-phosphate + D-Glyceraldehyde 3-phosphate <=> D-Ribose 5-phosphate + D-Xylulose 5-phosphate (R01641, EC 2.2.1.1). Catalysed by transketolase: tktA.
Step 4: D-Xylulose 5-phosphate <=> D-Ribulose 5-phosphate. D-Ribulose 5-phosphate <=> D-Xylulose 5-phosphate (R01529, EC 5.1.3.1). Catalysed by ribulose-phosphate 3-epimerase: cfxE (BN117_4224).
Step 5: D-Ribulose 5-phosphate <=> D-Ribose 5-phosphate. D-Ribose 5-phosphate <=> D-Ribulose 5-phosphate (R01056, EC 5.3.1.6). Catalysed by ribose 5-phosphate isomerase A: rpiA (BN117_1718).

Serine biosynthesis, glycerate-3P => serine (module M00020, complete in this genome):
Step 1: 3-Phospho-D-glycerate <=> 3-Phosphonooxypyruvate. 3-Phospho-D-glycerate + NAD+ <=> 3-Phosphonooxypyruvate + NADH + H+ (R01513, EC 1.1.1.95). Catalysed by D-3-phosphoglycerate dehydrogenase / 2-oxoglutarate reductase: BN117_1286, serA (BN117_4075).
Step 2: 3-Phosphonooxypyruvate <=> O-Phospho-L-serine. O-Phospho-L-serine + 2-Oxoglutarate <=> 3-Phosphonooxypyruvate + L-Glutamate (R04173, EC 2.6.1.52). Catalysed by phosphoserine aminotransferase: serC (BN117_1653).
Step 3: O-Phospho-L-serine => L-Serine. O-Phospho-L-serine + H2O <=> L-Serine + Orthophosphate (R00582, EC 3.1.3.3). Catalysed by phosphoserine phosphatase: serB (BN117_3332).

Phenylalanine biosynthesis, chorismate => phenylpyruvate => phenylalanine (module M00024, complete in this genome):
Step 1: Chorismate <=> Prephenate (R01715, EC 5.4.99.5). Catalysed by chorismate mutase / prephenate dehydratase: pheA (BN117_1654).
Step 2: Prephenate => Phenylpyruvate. Prephenate <=> Phenylpyruvate + H2O + CO2 (R01373, EC 4.2.1.51). Catalysed by chorismate mutase / prephenate dehydratase: pheA.
Step 3: Phenylpyruvate => L-Phenylalanine. L-Phenylalanine + 2-Oxoglutarate <=> Phenylpyruvate + L-Glutamate (R00694, EC 2.6.1.1, 2.6.1.57, 2.6.1.9). Catalysed by aspartate aminotransferase: aatB (BN117_0645), aatA (BN117_3058), BN117_3133, aatB (BN117_3743); histidinol-phosphate aminotransferase: hisC; aromatic-amino-acid transaminase: tyrB (BN117_2150), tyrB (BN117_3694).

Tyrosine biosynthesis, chorismate => HPP => tyrosine (module M00025, complete in this genome):
Step 1: Chorismate => Prephenate. Reaction R01715 (pheA), as in step 1 of module M00024.
Step 2: Prephenate => 3-(4-Hydroxyphenyl)pyruvate. Prephenate + NAD+ <=> 3-(4-Hydroxyphenyl)pyruvate + CO2 + NADH + H+ (R01728, EC 1.3.1.12). Catalysed by prephenate dehydrogenase: tyrA (BN117_1655).
Step 3: 3-(4-Hydroxyphenyl)pyruvate => L-Tyrosine. L-Tyrosine + 2-Oxoglutarate <=> 3-(4-Hydroxyphenyl)pyruvate + L-Glutamate (R00734, EC 2.6.1.1, 2.6.1.57, 2.6.1.9). Catalysed by aspartate aminotransferase: aatB, aatA, BN117_3133; histidinol-phosphate aminotransferase: hisC; aromatic-amino-acid transaminase: tyrB.

Citrate cycle, first carbon oxidation, oxaloacetate => 2-oxoglutarate (module M00010, complete in this genome):
Step 1: Oxaloacetate + Acetyl-CoA => Citrate. Citrate + CoA <=> Acetyl-CoA + H2O + Oxaloacetate (R00351, EC 2.3.3.1, 2.3.3.5). Catalysed by citrate synthase: gltA (BN117_3189); 2-methylcitrate synthase: prpC (BN117_3198).
Step 2: Citrate => Isocitrate. Citrate <=> cis-Aconitate + H2O (R01325, EC 4.2.1.3). Catalysed by aconitate hydratase A / 2-methylisocitrate dehydratase: acnA (BN117_1547). Then: Isocitrate <=> cis-Aconitate + H2O (R01900, EC 4.2.1.3). Catalysed by aconitate hydratase A / 2-methylisocitrate dehydratase: acnA. Alternatively: Citrate <=> Isocitrate (R01324, EC 4.2.1.3). Catalysed by aconitate hydratase A / 2-methylisocitrate dehydratase: acnA.
Step 3: Isocitrate => 2-Oxoglutarate. Isocitrate + NADP+ <=> Oxalosuccinate + NADPH + H+ (R01899, EC 1.1.1.42). Catalysed by isocitrate dehydrogenase: icdA (BN117_1190). Then: Oxalosuccinate <=> 2-Oxoglutarate + CO2 (R00268, EC 1.1.1.42). Catalysed by isocitrate dehydrogenase: icdA. Alternatively: Isocitrate + NADP+ <=> 2-Oxoglutarate + CO2 + NADPH + H+ (R00267, EC 1.1.1.42). Catalysed by isocitrate dehydrogenase: icdA.

Proline biosynthesis, glutamate => proline (module M00015, complete in this genome):
Step 1: L-Glutamate => L-Glutamyl 5-phosphate. ATP + L-Glutamate <=> ADP + L-Glutamyl 5-phosphate (R00239, EC 2.7.2.11). Catalysed by glutamate 5-kinase: proB (BN117_0305).
Step 2: L-Glutamyl 5-phosphate => L-Glutamate 5-semialdehyde. L-Glutamate 5-semialdehyde + Orthophosphate + NADP+ <=> L-Glutamyl 5-phosphate + NADPH + H+ (R03313, EC 1.2.1.41). Catalysed by glutamate-5-semialdehyde dehydrogenase: proA (BN117_1570).
Step 3: L-Glutamate 5-semialdehyde => (S)-1-Pyrroline-5-carboxylate. L-Glutamate 5-semialdehyde <=> (S)-1-Pyrroline-5-carboxylate + H2O (R03314). Non-enzymatic.
Step 4: (S)-1-Pyrroline-5-carboxylate => L-Proline. L-Proline + NADP+ <=> (S)-1-Pyrroline-5-carboxylate + NADPH + H+ (R01251, EC 1.5.1.2). Catalysed by pyrroline-5-carboxylate reductase: proC (BN117_2291), proC (BN117_2645).

Arginine biosynthesis, ornithine => arginine (module M00844, complete in this genome):
Step 1: Carbamoyl phosphate + L-Ornithine => L-Citrulline. Carbamoyl phosphate + L-Ornithine <=> Orthophosphate + L-Citrulline (R01398, EC 2.1.3.3). Catalysed by ornithine carbamoyltransferase: argF (BN117_1867).
Step 2: L-Citrulline + L-Aspartate => N-(L-Arginino)succinate. ATP + L-Citrulline + L-Aspartate <=> AMP + Diphosphate + N-(L-Arginino)succinate (R01954, EC 6.3.4.5). Catalysed by argininosuccinate synthase: argG (BN117_1866).
Step 3: N-(L-Arginino)succinate => L-Arginine + Fumarate. N-(L-Arginino)succinate <=> Fumarate + L-Arginine (R01086, EC 4.3.2.1). Catalysed by argininosuccinate lyase: argH (BN117_2365), argH (BN117_3382).

Methionine biosynthesis, aspartate => homoserine => methionine (module M00017, partly present):
Step 1: L-Aspartate => 4-Phospho-L-aspartate. Reaction R00480 (ask), as in step 1 of module M00016.
Step 2: 4-Phospho-L-aspartate => L-Aspartate 4-semialdehyde. Reaction R02291 (asd), as in step 2 of module M00016.
Step 3: L-Aspartate 4-semialdehyde => L-Homoserine. Reaction R01773 (BN117_1804), as in step 3 of module M00018. Alternatively: Reaction R01775 (BN117_1804), as in step 3 of module M00018.
Step 4: L-Homoserine => O-Succinyl-L-homoserine. Succinyl-CoA + L-Homoserine <=> CoA + O-Succinyl-L-homoserine (R01777, EC 2.3.1.46). Catalysed by homoserine O-acetyltransferase/O-succinyltransferase: metX (BN117_4155).
Step 5: O-Succinyl-L-homoserine => L-Cystathionine. Reaction R03260.
Step 6: From the product of step 3: L-Homoserine => O-Phospho-L-homoserine. Reaction R01771 (thrB), as in step 4 of module M00018.
Step 7: O-Phospho-L-homoserine => L-Cystathionine. Reaction R13363.
Step 8: L-Cystathionine => L-Homocysteine. L-Cystathionine + H2O <=> L-Homocysteine + Ammonia + Pyruvate (R01286, EC 4.4.1.13). Catalysed by cysteine-S-conjugate beta-lyase: metC (BN117_1304), metC (BN117_3378), metC (BN117_4488).
Step 9: L-Homocysteine => L-Methionine. 5-Methyltetrahydrofolate + L-Homocysteine <=> Tetrahydrofolate + L-Methionine (R00946, EC 2.1.1.13). Catalysed by 5-methyltetrahydrofolate--homocysteine methyltransferase: metH (BN117_4057). Alternatively: 5-Methyltetrahydropteroyltri-L-glutamate + L-Homocysteine <=> Tetrahydropteroyltri-L-glutamate + L-Methionine (R04405, EC 2.1.1.14). Catalysed by 5-methyltetrahydropteroyltriglutamate--homocysteine methyltransferase: metE (BN117_1958).

Isoleucine biosynthesis, pyruvate => 2-oxobutanoate (module M00535, partly present):
Step 1: Pyruvate => (R)-2-Methylmalate. Reaction R07399.
Step 2: (R)-2-Methylmalate => 2-Methylmaleate. (R)-2-Methylmalate <=> 2-Methylmaleate + H2O (R03896, EC 4.2.1.35). Catalysed by 3-isopropylmalate/(R)-2-methylmalate dehydratase large subunit: BN117_1027, leuC (BN117_2010), leuC (BN117_2591), leuC (BN117_3772); 3-isopropylmalate/(R)-2-methylmalate dehydratase small subunit: BN117_1026, leuD (BN117_2011), leuD (BN117_2592), leuD (BN117_3773).
Step 3: 2-Methylmaleate => D-erythro-3-Methylmalate. 2-Methylmaleate + H2O <=> D-erythro-3-Methylmalate (R03898, EC 4.2.1.35). Catalysed by 3-isopropylmalate/(R)-2-methylmalate dehydratase large subunit: BN117_1027, leuC; 3-isopropylmalate/(R)-2-methylmalate dehydratase small subunit: BN117_1026, leuD.
Step 4: D-erythro-3-Methylmalate => 2-Oxobutanoate. 2-Oxobutanoate + CO2 + NADH + H+ <=> D-erythro-3-Methylmalate + NAD+ (R00994, EC 1.1.1.85). Catalysed by 3-isopropylmalate dehydrogenase: leuB (BN117_2012), leuB (BN117_3774).

Further reactions:
N-Acetyl-L-citrulline => L-Citrulline. N-Acetyl-L-citrulline + H2O <=> Acetate + L-Citrulline (R09107, EC 3.5.1.16). Catalysed by acetylornithine deacetylase: BN117_3288, BN117_4337.
L-Threonine => 2-Oxobutanoate. L-Threonine <=> 2-Oxobutanoate + Ammonia (R00996, EC 4.3.1.19). Catalysed by threonine dehydratase: tdcB (BN117_3392), BN117_3555, ilvA (BN117_3600), ilvA (BN117_4090).
L-Methionine => S-Adenosyl-L-methionine. Orthophosphate + Diphosphate + S-Adenosyl-L-methionine <=> ATP + L-Methionine + H2O (R00177, EC 2.5.1.6). Catalysed by S-adenosylmethionine synthetase: metK (BN117_0191).
S-Adenosyl-L-homocysteine => S-Ribosyl-L-homocysteine. S-Adenosyl-L-homocysteine + H2O <=> S-Ribosyl-L-homocysteine + Adenine (R00194, EC 3.2.2.9). Catalysed by adenosylhomocysteine nucleosidase: BN117_0207.
D-Fructose 1,6-bisphosphate <=> D-Glyceraldehyde 3-phosphate. D-Fructose 1,6-bisphosphate <=> Glycerone phosphate + D-Glyceraldehyde 3-phosphate (R01068, EC 4.1.2.13). Catalysed by fructose-bisphosphate aldolase, class II: fba (BN117_3460).
Prephenate => L-Arogenate. Oxaloacetate + L-Arogenate <=> L-Aspartate + Prephenate (R01731, EC 2.6.1.57). Catalysed by aromatic-amino-acid transaminase: tyrB.
L-Arogenate => L-Phenylalanine. L-Arogenate <=> L-Phenylalanine + H2O + CO2 (R00691, EC 4.2.1.51). Catalysed by chorismate mutase / prephenate dehydratase: pheA.
L-Serine => O-Acetyl-L-serine. L-Serine + Acetyl-CoA <=> O-Acetyl-L-serine + CoA (R00586, EC 2.3.1.30). Catalysed by serine O-acetyltransferase: srpH (BN117_1505).
D-Ribose 5-phosphate => 5-Phospho-alpha-D-ribose 1-diphosphate. ATP + D-Ribose 5-phosphate <=> AMP + 5-Phospho-alpha-D-ribose 1-diphosphate (R01049, EC 2.7.6.1). Catalysed by ribose-phosphate pyrophosphokinase: prsA (BN117_0847).
L-Aspartate 4-semialdehyde => L-2,4-Diaminobutanoate. L-Glutamate + L-Aspartate 4-semialdehyde <=> 2-Oxoglutarate + L-2,4-Diaminobutanoate (R06977, EC 2.6.1.76). Catalysed by diaminobutyrate-2-oxoglutarate transaminase: ectB (BN117_2972).
Pyruvate => Oxaloacetate. ATP + Pyruvate + HCO3- <=> ADP + Orthophosphate + Oxaloacetate (R00344, EC 6.4.1.1). Catalysed by pyruvate carboxylase: BN117_0570.
3-Methyl-2-oxobutanoic acid => alpha-Isopropylmalate. alpha-Isopropylmalate + CoA <=> Acetyl-CoA + 3-Methyl-2-oxobutanoic acid + H2O (R01213, EC 2.3.3.13). Catalysed by 2-isopropylmalate synthase: leuA (BN117_0424), leuA (BN117_4471).
alpha-Isopropylmalate => (2R,3S)-3-Isopropylmalate. (2R,3S)-3-Isopropylmalate <=> alpha-Isopropylmalate (R10170, EC 4.2.1.33). Catalysed by 3-isopropylmalate/(R)-2-methylmalate dehydratase large subunit: BN117_1027, leuC; 3-isopropylmalate/(R)-2-methylmalate dehydratase small subunit: BN117_1026, leuD.
(2R,3S)-3-Isopropylmalate => 4-Methyl-2-oxopentanoate. (2R,3S)-3-Isopropylmalate + NAD+ <=> 4-Methyl-2-oxopentanoate + CO2 + NADH + H+ (R10052, EC 1.1.1.85). Catalysed by 3-isopropylmalate dehydrogenase: leuB.
L-Aspartate <=> Oxaloacetate. L-Aspartate + 2-Oxoglutarate <=> Oxaloacetate + L-Glutamate (R00355, EC 2.6.1.1). Catalysed by aspartate aminotransferase: aatB, aatA, BN117_3133.
L-Aspartate => L-Asparagine. ATP + L-Aspartate + L-Glutamine + H2O <=> AMP + Diphosphate + L-Asparagine + L-Glutamate (R00578, EC 6.3.5.4). Catalysed by asparagine synthase (glutamine-hydrolysing): wbmC (BN117_0140), BN117_0826.
L-Glutamine => L-Glutamate. 2 L-Glutamate + NADP+ <=> L-Glutamine + 2-Oxoglutarate + NADPH + H+ (R00114, EC 1.4.1.13). Catalysed by glutamate synthase (NADPH) large chain: gltB (BN117_4386); glutamate synthase (NADPH) small chain: BN117_4387.
L-Threonine <=> Glycine. L-Threonine <=> Glycine + Acetaldehyde (R00751, EC 4.1.2.48). Catalysed by threonine aldolase: ltaE (BN117_3236).
Glycine <=> L-Serine. 5,10-Methylenetetrahydrofolate + Glycine + H2O <=> Tetrahydrofolate + L-Serine (R00945, EC 2.1.2.1). Catalysed by glycine hydroxymethyltransferase: glyA (BN117_3949).
L-Serine => Pyruvate. L-Serine <=> Pyruvate + Ammonia (R00220, EC 4.3.1.17, 4.3.1.19). Catalysed by L-serine dehydratase: sdaA (BN117_2988); threonine dehydratase: tdcB, BN117_3555, ilvA.
(S)-1-Pyrroline-5-carboxylate => L-Proline. L-Proline + NAD+ <=> (S)-1-Pyrroline-5-carboxylate + NADH + H+ (R01248, EC 1.5.1.2). Catalysed by pyrroline-5-carboxylate reductase: proC.
O-Acetyl-L-serine => S-Sulfo-L-cysteine. O-Acetyl-L-serine + Thiosulfate <=> S-Sulfo-L-cysteine + Acetate (R03132, EC 2.5.1.144). Catalysed by S-sulfo-L-cysteine synthase (O-acetyl-L-serine-dependent): cysM (BN117_1665).
L-Histidinol => L-Histidine. L-Histidinol + 2 NAD+ + H2O <=> L-Histidine + 2 NADH + 2 H+ (R01158, EC 1.1.1.23). Catalysed by histidinol dehydrogenase: hisD.
L-Leucine <=> 4-Methyl-2-oxopentanoate. L-Leucine + 2-Oxoglutarate <=> 4-Methyl-2-oxopentanoate + L-Glutamate (R01090, EC 2.6.1.42). Catalysed by branched-chain amino acid aminotransferase: ilvE, BN117_3305.

Modules complete in this genome:
Valine/isoleucine biosynthesis, pyruvate => valine / 2-oxobutanoate => isoleucine (M00019)
Serine biosynthesis, glycerate-3P => serine (M00020)
Shikimate pathway, phosphoenolpyruvate + erythrose-4P => chorismate (M00022)
Tryptophan biosynthesis, chorismate => tryptophan (M00023)
Phenylalanine biosynthesis, chorismate => phenylpyruvate => phenylalanine (M00024)
Tyrosine biosynthesis, chorismate => HPP => tyrosine (M00025)
Histidine biosynthesis, PRPP => histidine (M00026)
Ornithine biosynthesis, glutamate => ornithine (M00028)
Ectoine biosynthesis, aspartate => ectoine (M00033)
Citrate cycle, first carbon oxidation, oxaloacetate => 2-oxoglutarate (M00010)
Glycolysis, core module involving three-carbon compounds (M00002)
PRPP biosynthesis, ribose-5P => PRPP (M00005)
Pentose phosphate pathway, non-oxidative phase, fructose-6P => ribose-5P (M00007)
Proline biosynthesis, glutamate => proline (M00015)
Lysine biosynthesis, succinyl-DAP pathway, aspartate => lysine (M00016)
Threonine biosynthesis, aspartate => homoserine => threonine (M00018)
Isoleucine biosynthesis, threonine => 2-oxobutanoate => isoleucine (M00570)
Leucine biosynthesis, 2-oxoisovalerate => 2-oxoisocaproate (M00432)
Arginine biosynthesis, ornithine => arginine (M00844)
